De Novo Triacylglycerol Biosynthesis TG(16:1(9Z)/22:4(7Z,10Z,13Z,16Z)/18:2(9Z,12Z)) (SMP0021520, PW022395)

Organism: Homo sapiens
Category: Metabolic

Summary
A triglyceride (TG, triacylglycerol, TAG, or triacylglyceride) is an ester derived from glycerol and three fatty acids. Triglycerides are the main constituents of body fat in humans and other animals, as well as vegetable fat. They are also present in the blood to enable the bidirectional transference of adipose fat and blood glucose from the liver, and are a major component of human skin oils. (Wikipedia) De novo biosynthesis of triglycerides is also known as the phosphatidic acid pathway, and it is mainly associated with the liver and adipose tissue. All membrane-localized enzymes are coloured dark green in the image. First, dihydroxyacetone phosphate (or glycerone phosphate) from glycolysis is used by the cytosolic enzyme glycerol-3-phosphate dehydrogenase [NAD(+)] to synthesize sn-glycerol 3-phosphate. Second, the mitochondrial outer membrane enzyme glycerol-3-phosphate acyltransferase esterifies an acyl-group to the sn-1 position of sn-glycerol 3-phosphate to form 1-acyl-sn-glycerol 3-phosphate (lysophosphatidic acid or LPA). The next three steps are localized to the endoplasmic reticulum membrane. The enzyme 1-acyl-sn-glycerol-3-phosphate acyltransferase converts LPA into phosphatidic acid (1,2-diacyl-sn-glycerol 3-phosphate) by esterifying an acyl-group to the sn-2 position of the glycerol backbone. Next, magnesium-dependent phosphatidate phosphatase catalyzes the conversion of phosphatidic acid into diacylglycerol. Last, the enzyme diacylglycerol O-acyltransferase synthesizes triacylglycerol from diacylglycerol and a fatty acyl-CoA.

Proteins
Glycerol-3-phosphate acyltransferase 1, mitochondrial (GPAM, Q9HCL2); Glycerol-3-phosphate dehydrogenase [NAD(+)], cytoplasmic (GPD1, P21695); 1-acyl-sn-glycerol-3-phosphate acyltransferase alpha (AGPAT1, Q99943); Diacylglycerol O-acyltransferase 1 (DGAT1, O75907); Phosphatidate phosphatase LPIN1 (LPIN1, Q14693)

Metabolites
Adrenoyl-CoA; Coenzyme A; DG(16:1(9Z)/22:4(7Z,10Z,13Z,16Z)/0:0); Dihydroxyacetone phosphate; Glycerol 3-phosphate; Hydrogen Ion; LPA(16:1(9Z)/0:0); Linoleoyl-CoA; NAD; NADH; PA(16:1(9Z)/22:4(7Z,10Z,13Z,16Z)); Palmitoleyl-CoA; Phosphate; TG(16:1(9Z)/22:4(7Z,10Z,13Z,16Z)/18:2(9Z,12Z)); Water

Steps
1. NADH + Dihydroxyacetone phosphate + Hydrogen Ion => NAD + Glycerol 3-phosphate; catalysed by Glycerol-3-phosphate dehydrogenase [NAD(+)], cytoplasmic (GPD1)
2. Palmitoleyl-CoA + Glycerol 3-phosphate => Coenzyme A + LPA(16:1(9Z)/0:0); catalysed by Glycerol-3-phosphate acyltransferase 1, mitochondrial (GPAM)
3. LPA(16:1(9Z)/0:0) + Adrenoyl-CoA => Coenzyme A + PA(16:1(9Z)/22:4(7Z,10Z,13Z,16Z)); catalysed by 1-acyl-sn-glycerol-3-phosphate acyltransferase alpha (AGPAT1)
4. PA(16:1(9Z)/22:4(7Z,10Z,13Z,16Z)) + Water => DG(16:1(9Z)/22:4(7Z,10Z,13Z,16Z)/0:0) + Phosphate; catalysed by Phosphatidate phosphatase LPIN1 (LPIN1)
5. Linoleoyl-CoA + DG(16:1(9Z)/22:4(7Z,10Z,13Z,16Z)/0:0) => TG(16:1(9Z)/22:4(7Z,10Z,13Z,16Z)/18:2(9Z,12Z)) + Coenzyme A; catalysed by Diacylglycerol O-acyltransferase 1 (DGAT1)

Linked pathways
Glycolysis via Dihydroxyacetone phosphate

References
PMID 18238778, PMID 21873652, PMID 16214399, PMID 8944226, PMID 24549054, PMID 7772607, PMID 14702039, PMID 17974005